Amino sugar and nucleotide sugar metabolism in Lacticaseibacillus rhamnosus
Subsystem of Lactobacillus rhamnosus LMS2-1 (Tjmoutinho/Lactobacillus), a genome-scale metabolic model of Lacticaseibacillus rhamnosus. It holds 15 reactions and 17 genes.
The model file names no subsystems; reactions are grouped by the subsystem or pathway that their identifiers have in BiGG, VMH, KEGG or MetaCyc, so a group may be only a fragment of its pathway.

1. ATP:L-arabinose 1-phosphotransferase (rxn01287_c), EC 2.7.1.46
   ATP + L-Arabinose <=> ADP + H+ + beta-L-Arabinose 1-phosphate  (cytosol)
   Genes: 525361_._3_._peg_._1180

2. CDP-3,6-dideoxy-D-glucose 2-epimerase (rxn02975_c), EC 5.1.3.10
   CDPparatose <=> CDPtyvelose  (cytosol)
   Genes: 525361_._3_._peg_._2449

3. N-Acetyl-D-glucosamine 1-phosphate 1,6-phosphomutase (rxn01505_c), EC 5.4.2.3
   N-Acetyl-D-glucosamine 6-phosphate <=> N-Acetyl-D-glucosamine1-phosphate  (cytosol)
   Genes: 525361_._3_._peg_._1765 or 525361_._3_._peg_._2656

4. UTP:N-acetyl-alpha-D-glucosamine-1-phosphate uridylyltransferase (rxn00293_c), EC 2.7.7.23
   UTP + N-Acetyl-D-glucosamine1-phosphate <=> PPi + UDP-N-acetylglucosamine  (cytosol)
   Genes: (525361_._3_._peg_._1277 and 525361_._3_._peg_._1277) or 525361_._3_._peg_._2424

5. UDP-N-acetyl-D-glucosamine 2-epimerase (rxn00292_c), EC 3.2.1.183, 5.1.3.14
   H2O + UDP-N-acetylglucosamine => UDP + N-Acetyl-D-mannosamine  (cytosol)
   Genes: 525361_._3_._peg_._2449

6. UDP-N-acetyl-D-glucosamine 4-epimerase (rxn00295_c), EC 5.1.3.2, 5.1.3.7
   UDP-N-acetylglucosamine <=> UDP-N-acetyl-D-galactosamine  (cytosol)
   Genes: 525361_._3_._peg_._2170 or 525361_._3_._peg_._2444

7. UDP-N-acetyl-D-glucosamine 2-epimerase (rxn00297_c), EC 5.1.3.14
   UDP-N-acetylglucosamine <=> UDP-N-acetyl-D-mannosamine  (cytosol)
   Genes: 525361_._3_._peg_._2449

8. Phosphoenolpyruvate:UDP-N-acetyl-D-glucosamine 1-carboxyvinyl-transferase (rxn00461_c), EC 2.5.1.7
   UDP-N-acetylglucosamine + Phosphoenolpyruvate <=> Phosphate + UDP-N-acetylglucosamine enolpyruvate  (cytosol)
   Genes: 525361_._3_._peg_._1320

9. UDP-N-acetylmuramate:NADP+ oxidoreductase (rxn02285_c), EC 1.1.1.158, 1.3.1.98
   NADP + UDP-MurNAc <=> NADPH + H+ + UDP-N-acetylglucosamine enolpyruvate  (cytosol)
   Genes: 525361_._3_._peg_._926

10. N-Acetyl-D-glucosamine-6-phosphate amidohydrolase (rxn01484_c), EC 3.5.1.25
   H2O + N-Acetyl-D-glucosamine 6-phosphate <=> Acetate + D-Glucosamine phosphate  (cytosol)
   Genes: 525361_._3_._peg_._1785 or 525361_._3_._peg_._799

11. D-glucosamine-6-phosphate aminohydrolase (ketol isomerizing) (rxn00552_c), EC 3.5.99.6
   H2O + D-Glucosamine phosphate => NH3 + D-fructose-6-phosphate  (cytosol)
   Genes: 525361_._3_._peg_._1698

12. D-Glucosamine 1-phosphate 1,6-phosphomutase (rxn01485_c), EC 5.4.2.10
   D-Glucosamine1-phosphate <=> D-Glucosamine phosphate  (cytosol)
   Genes: 525361_._3_._peg_._875 or 525361_._3_._peg_._943

13. UDP-glucose 4,6-hydro-lyase (UDP-4-dehydro-6-deoxy-D-glucose-forming) (rxn00215_c), EC 4.2.1.76
   UDP-glucose <=> H2O + UDP-4-oxo-6-deoxy-D-glucose  (cytosol)
   Genes: 525361_._3_._peg_._1618

14. Acetyl-CoA:D-glucosamine-1-phosphate N-acetyltransferase (rxn03638_c), EC 2.3.1.157
   Acetyl-CoA + D-Glucosamine1-phosphate => CoA + H+ + N-Acetyl-D-glucosamine1-phosphate  (cytosol)
   Genes: 525361_._3_._peg_._1277 and 525361_._3_._peg_._1277

15. ATP:D-galacturonate 1-phosphotransferase (rxn01455_c), EC 2.7.1.44
   ATP + D-Galacturonate <=> ADP + H+ + D-Galacturonate 1-phosphate  (cytosol)
   Genes: 525361_._3_._peg_._665